Fatty Acid Degradation in Propionibacterium acnes KPA171202
Subsystem of EMBL GEMs Propionibacterium acnes KPA171202, a genome-scale metabolic model of Propionibacterium acnes KPA171202. It holds 3 reactions and 2 genes.
The model file names no subsystems; reactions are grouped by the subsystem or pathway that their identifiers have in BiGG, VMH, KEGG or MetaCyc, so a group may be only a fragment of its pathway.

1. Acyl-CoA dehydrogenase (butanoyl-CoA), EC 1.3.99.2
   Crotonoyl-CoA + H+ + NADH => Butanoyl-CoA + NAD+  (cytosol)
   Genes: WP_002514161.1

2. Acyl-CoA dehydrogenase (hexanoyl-CoA), EC 1.3.1.44
   H+ + Trans-Hex-2-enoyl-CoA + NADH => Hexanoyl-CoA (n-C6:0CoA) + NAD+  (cytosol)
   Genes: WP_002514161.1

3. Fatty acid  CoA ligase  tetradecanoate
   ATP + CoA + Tetradecanoate (n-C14:0) => AMP + Diphosphate + Tetradecanoyl-CoA (n-C14:0CoA)  (cytosol)
   Genes: WP_002531244.1

Genes: WP_002514161.1, WP_002531244.1